Glutathione metabolism in Staphylococcus aureus M1064
Subsystem of AGORA2 Staphylococcus aureus M1064, a genome-scale metabolic model of Staphylococcus aureus M1064, version 2.01. It holds 6 reactions and 4 genes.

1. (5-Glutamyl)-peptide:amino-acid 5-glutamyltransferase, EC 2.3.2.2
   L-3-Cyanoalanine + L-glutamate + H+ <-> gamma-Glutamyl-beta-cyanoalanine + H2O  (cytosol)
   Genes: U5K_RS07260
   MetaNetX MNXR74185

2. (5-Glutamyl)-peptide:amino-acid 5-glutamyltransferase, EC 2.3.2.2
   L-3-Cyanoalanine + L-glutamate + 2 H+ -> gamma-Glutamyl-3-aminopropiononitrile + CO2 + H2O  (cytosol)
   Genes: U5K_RS07260
   MetaNetX MNXR79647

3. Alanyl Aminopeptidase (Cys-Gly), EC 3.4.11.1, 3.4.11.2, 3.4.11.23, 3.4.13.-, 3.4.13.18
   L-cysteinylglycine + H2O -> L-cysteine + Glycine  (cytosol)
   Genes: U5K_RS16940 or U5K_RS11015 or U5K_RS14910
   Rhea 28786; KEGG R00899; MetaNetX MNXR95828

4. Gamma-Glutamylcysteine Synthetase, EC 6.3.2.2
   ATP + L-cysteine + L-glutamate -> ADP + gamma-L-Glutamyl-L-cysteine + H+ + phosphate  (cytosol)
   Rhea 13288; KEGG R00894; MetaNetX MNXR100074

5. Glutathione Synthetase, EC 6.3.2.3
   ATP + gamma-L-Glutamyl-L-cysteine + Glycine -> ADP + Reduced glutathione + H+ + phosphate  (cytosol)
   Rhea 13560; KEGG R00497; MetaNetX MNXR100450

6. Gamma-glutamyltransferase, EC 2.3.2.2
   L-cysteinylglycine + L-glutamate -> Reduced glutathione + H2O  (cytosol)
   Genes: U5K_RS07260
   MetaNetX MNXR31648